Organism: Saccharomyces cerevisiae
Category: Metabolite Pathway / Metabolic

## Reactions and transport
1. Hydrogen Ion + Glycerone phosphate + NADPH => NADP + Glycerol 3-phosphate
2. (2E)-Hexadecenoyl-CoA + Glycerol 3-phosphate => Coenzyme A + 1-palmitoylglycerol 3-phosphate; catalysed by Glycerol-3-phosphate O-acyltransferase (GPT2, SCT1)
3. Palmityl-CoA + 1-palmitoylglycerol 3-phosphate => Coenzyme A + PA(14:1(9Z)/15:0); catalysed by oleoyl-CoA: lysophosphatidate acyltransferase (LOA1, ALE1, TGL4, SLC1, TGL5)
4. Transport: PA(14:1(9Z)/15:0) [Endoplasmic Reticulum] => PA(14:1(9Z)/15:0) [Mitochondrial Outer Membrane]; transporter: ERMES COMPLEX (MMM1, MDM12, MDM10, MDM34)
5. Transport: PA(14:1(9Z)/15:0) [Mitochondrial Outer Membrane] => PA(14:1(9Z)/15:0) [Inner Membrane]; transporter: Ups1/Mdm35p heterodimer (UPS1, MDM35)
6. Cytidine triphosphate + Hydrogen Ion + PA(14:1(9Z)/15:0) => CDP-DG(14:1(9Z)/15:0) + Pyrophosphate; catalysed by Phosphatidate cytidylyltransferase (CDS1, TAM41); EC 2.7.7.41
7. CDP-DG(14:1(9Z)/15:0) + Glycerol 3-phosphate => Cytidine monophosphate + PGP(16:0/16:0) + Hydrogen Ion; catalysed by CDP-diacylglycerol--glycerol-3-phosphate 3-phosphatidyltransferase (PGS1); EC 2.7.8.5
8. Water + PGP(16:0/16:0) => PG(16:0/16:0) + Phosphate; catalysed by Phosphatidylglycerophosphatase GEP4, mitochondrial (GEP4); EC 3.1.3.27
9. PG(16:0/16:0) + CDP-DG(20:1(13Z)/23:1(9Z)) => Cytidine monophosphate + Hydrogen Ion + CL(14:1(9Z)/15:0/20:1(13Z)/23:1(9Z)); catalysed by Cardiolipin synthase (CMP-forming) (CRD1); EC 2.7.8.41
10. CL(14:1(9Z)/15:0/20:1(13Z)/23:1(9Z)) => CL(14:1(9Z)/15:0/20:1(13Z)/23:1(9Z)) (the change is not specified)
11. CL(14:1(9Z)/15:0/20:1(13Z)/23:1(9Z)) => 1-MLCL(0:0/16:0/16:0/16:0); catalysed by lipase Cldp1 (CENPK1137D_3078)
12. 1-MLCL(0:0/16:0/16:0/16:0) => 2-MLCL(16:0/16:0/16:0/0:0)
13. 2-MLCL(16:0/16:0/16:0/0:0) => 2-MLCL(16:0/16:0/16:0/0:0) (the change is not specified)
14. 2-MLCL(16:0/16:0/16:0/0:0) => CL(14:1(9Z)/15:0/20:1(13Z)/23:1(9Z)); catalysed by transacylase Taz1p (CENPK1137D_1833)

## Proteins
Glycerol-3-phosphate O-acyltransferase 2 (GPT2, P36148); Glycerol-3-phosphate O-acyltransferase 1 (SCT1, P32784); acyl-CoA:lyso-phospholipid acyltransferase (ALE1, Q08548); Probable 1-acyl-sn-glycerol-3-phosphate acyltransferase (SLC1, P33333); Lipase 4 (TGL4, P36165); Lysophosphatidic acid:oleoyl-CoA acyltransferase 1 (LOA1, Q06508); Lipase 5 (TGL5, Q12043); CDP-diacylglycerol--glycerol-3-phosphate 3-phosphatidyltransferase (PGS1, P25578); Phosphatidate cytidylyltransferase, mitochondrial (TAM41, P53230); Phosphatidylglycerophosphatase GEP4, mitochondrial (GEP4, P38812); Protein UPS1, mitochondrial (UPS1, Q05776); Mitochondrial distribution and morphology protein 34 (MDM34, P53083); Phosphatidate cytidylyltransferase (CDS1, P38221); Mitochondrial distribution and morphology protein 35 (MDM35, O60200); Maintenance of mitochondrial morphology protein 1 (MMM1, P41800); Mitochondrial distribution and morphology protein 10 (MDM10, P18409); Mitochondrial distribution and morphology protein 12 (MDM12, Q92328); Cardiolipin synthase (CMP-forming) (CRD1, Q07560); lipase Cldp1 (CENPK1137D_3078, N1P9W4); transacylase Taz1p (CENPK1137D_1833, N1NWI7)

## Metabolites
(2E)-Hexadecenoyl-CoA; 1-MLCL(0:0/16:0/16:0/16:0); 1-palmitoylglycerol 3-phosphate; 2-MLCL(16:0/16:0/16:0/0:0); CDP-DG(14:1(9Z)/15:0); CDP-DG(20:1(13Z)/23:1(9Z)); CL(14:1(9Z)/15:0/20:1(13Z)/23:1(9Z)); Coenzyme A; Cytidine monophosphate; Cytidine triphosphate; Glycerol 3-phosphate; Glycerone phosphate; Hydrogen Ion; NADP; NADPH; PA(14:1(9Z)/15:0); PG(16:0/16:0); PGP(16:0/16:0); Palmityl-CoA; Phosphate; Pyrophosphate; Water

## Summary
The biosynthesis of cardiolipin (CL) begins in the endoplasmic reticulum. Glycerone phosphate interacts with an NADPH resulting in the release of NADP and glycerol 3-phosphate. Glycerol 3-phosphate reacts with glycerol-3-phosphate O-acyltransferase resulting in the release of 1-acyl-sn-glycerol 3-phosphate (lysophosphatidic acid or LysoPA). The resulting compound reacts with an acyl-CoA via lysophosphatidate acyltransferase, resulting in the release of a phosphatidic acid (PA or 1,2-diacyl-sn-glycerol 3-phosphate). Phosphatidic acid is transported to the mitochondrial outer membrane. Once in, it gets transported into the mitochondrial inner membrane. The phosphatidic acid reacts with cytidine triphosphate through a phosphatidate cytidyltransferase resulting in the release of a CDP-diacylglycerol (CDP-DG). The resulting compound reacts with a glycerol 3-phosphate through a CDP-diacylglycerol-glycerol-3-phosphate 3-phosphatidyltransferase resulting in the release of cytidine monophosphate and phosphatidylglycerophosphate (PGP). PGP reacts with phosphatidylglycerophosphatase GEP4 resulting in the release of phosphatidylglycerol (PG). PG reacts with a CDP-DG through a cardiolipin synthase resulting in the release of CL and cytidine monophosphate. Cardiolipin remodelling begins with the removal of an acyl chain to form 1-monolysocardiolipin (1-MLCL) via the lipase Cld1p. This is followed by the enzyme Taz1p transferring an acyl chain from a phospholipid (e.g. phosphatidylcholine) to reform cardiolipin.

## References
PMID 8196651, PMID 7961476, PMID 15210723, PMID 7476212, PMID 8789261, PMID 9169874, PMID 11544256, PMID 8196765, PMID 24374639, PMID 7608137, PMID 1332308, PMID 8972579, PMID 8203164

Pathway: Cardiolipin Biosynthesis CL(14:1(9Z)/15:0/20:1(13Z)/23:1(9Z)) (SMP0009954, PW010812)